One subsystem of Tepidimicrobiaceae_MAG_07_testmultiplegenomes (TheMEMOLab/SalmonMicrobialGenomeAtlas_SMGA), a genome-scale metabolic model of an organism or community that the file does not name: 5 reactions and 2 genes.
The model file names no subsystems; reactions are grouped by the subsystem or pathway that their identifiers have in BiGG, VMH, KEGG or MetaCyc, so a group may be only a fragment of its pathway.

1. ATP D glucose 6 phosphotransferase, EC 2.7.1.1, 2.7.1.2
   ATP + D-Glucose <-> H+ + ADP + D-Glucose 6-phosphate  (cytosol)
   Genes: Tepidimicrobiaceae_MAG_07__testmultiplegenomes.RAST.CDS.2754

2. dTTP alpha D glucose 1 phosphate thymidylyltransferase, EC 2.7.7.24
   D-Glucose 1-phosphate + DTTP -> Diphosphate + DTDPglucose  (cytosol)
   Genes: Tepidimicrobiaceae_MAG_07__testmultiplegenomes.RAST.CDS.2155

3. dTDPglucose 4 6 hydro lyase, EC 4.2.1.46
   DTDPglucose -> H2O + DTDP-4-dehydro-6-deoxy-D-glucose  (cytosol)
   Genes: unknown gene

4. dTDP 4 dehydro 6 deoxy D glucose 3 5 epimerase, EC 5.1.3.13
   DTDP-4-dehydro-6-deoxy-D-glucose -> DTDP-4-dehydro-6-deoxy-L-mannose  (cytosol)
   Genes: unknown gene

5. dTDP 6 deoxy L mannose NADP plus 4 oxidoreductase, EC 1.1.1.133
   H+ + NADPH + DTDP-4-dehydro-6-deoxy-L-mannose -> NADP+ + DTDP-L-rhamnose  (cytosol)
   Genes: unknown gene

Subsystem: Streptomycin biosynthesis